AGORA2 Lactobacillus brevis subsp gravesensis ATCC 27305: Thiamine metabolism
Organism: Lactobacillus brevis subsp gravesensis ATCC 27305
10 reactions and 22 genes.
Reactions are grouped by the subsystem they have in other AGORA2 strains.

1. tRNA uracil 4-sulfurtransferase (THII)
   Adenylyl-[ThiS protein] + S-sulfanylcysteine-[IscS protein] + Nicotinamide adenine dinucleotide phosphate - reduced <-> AMP + HS-[IscS protein] + Nicotinamide adenine dinucleotide phosphate + Thiocarboxy-[ThiS protein]  (cytoplasm)
   Genes: 525310.3.2043_21.peg

2. Thiazole synthase (DXYTST)
   1-deoxy-D-xylulose 5-phosphate + Iminoglycine + Thiocarboxy-[ThiS protein] <-> 2-[(2R,5Z)-2-Carboxy-4-methylthiazol-5(2H)-ylidene]ethyl phosphate + 2 Water + proton + [ThiS protein]  (cytoplasm)
   Genes: 525310.3.1349.peg

3. thiazole phosphate synthesis (THZPSN)
   ATP + L-cysteine + 1-deoxy-D-xylulose 5-phosphate + L-tyrosine -> 4-Hydroxy-benzyl alcohol + 4-Methyl-5-(2-phosphoethyl)-thiazole + L-alanine + AMP + Carbon dioxide + Water + proton + Diphosphate  (cytoplasm)
   Genes: (525310.3.peg.1349 and 525310.3.peg.1350 and 525310.3.peg.1351 and 525310.3.peg.2042) or (525310.3.peg.1349 and 525310.3.peg.1350 and 525310.3.peg.1351 and 525310.3.peg.2765) or (525310.3.peg.1349 and 525310.3.peg.1350 and 525310.3.peg.1351 and 525310.3.peg.517)

4. thiamine-phosphate diphosphorylase (TMPPP), EC 2.5.1.3
   2-Methyl-4-amino-5-hydroxymethylpyrimidine diphosphate + 4-Methyl-5-(2-phosphoethyl)-thiazole + proton -> Diphosphate + Thiamin monophosphate  (cytoplasm)
   Genes: 525310.3.peg.1353 or 525310.3.peg.436

5. Thiamine-phosphate diphosphorylase (TMPPP_1)
   2-Methyl-4-amino-5-hydroxymethylpyrimidine diphosphate + 4-Methyl-5-[2-(phosphonooxy)ethyl]-1,3-thiazole-2-carboxylate + 2 proton <-> Carbon dioxide + Diphosphate + Thiamin monophosphate  (cytoplasm)
   Genes: 525310.3.1353_5.peg or 525310.3.436_5.peg

6. Thiamin Pyrophosphokinase (Ec 2.7.6.2) (TMDPK)
   ATP + Thiamin -> AMP + proton + Thiamine diphosphate  (cytoplasm)
   Genes: 525310.3.peg.2338

7. thiaminase (TMN), EC 3.5.99.2
   Water + Thiamin -> 4-Amino-5-hydroxymethyl-2-methylpyrimidine + 4-Methyl-5-(2-hydroxyethyl)-thiazole + proton  (cytoplasm)
   Genes: 525310.3.peg.2265 or 525310.3.peg.328 or 525310.3.peg.354 or 525310.3.peg.633

8. hydroxymethylpyrimidine kinase (ATP) (HMPK1), EC 2.7.1.49
   4-Amino-5-hydroxymethyl-2-methylpyrimidine + ATP -> 4-Amino-2-methyl-5-phosphomethylpyrimidine + ADP + proton  (cytoplasm)
   Genes: 525310.3.peg.1482 or 525310.3.peg.435

9. phosphomethylpyrimidine kinase (PMPK), EC 2.7.4.7
   4-Amino-2-methyl-5-phosphomethylpyrimidine + ATP -> 2-Methyl-4-amino-5-hydroxymethylpyrimidine diphosphate + ADP  (cytoplasm)
   Genes: 525310.3.1482_18.peg or 525310.3.435_18.peg

10. hydroxyethylthiazole kinase (HETZK), EC 2.7.1.50
   4-Methyl-5-(2-hydroxyethyl)-thiazole + ATP -> 4-Methyl-5-(2-phosphoethyl)-thiazole + ADP + proton  (cytoplasm)
   Genes: 525310.3.peg.434